KBase model GCF_000143845.1: Thiamine metabolism
Organism: Olsenella uli DSM 7084
7 reactions and 2 genes.
The model file names no subsystems; reactions are grouped by the subsystem or pathway that their identifiers have in BiGG, VMH, KEGG or MetaCyc, so a group may be only a fragment of its pathway.

reaction | equation | compartment | EC | gene rule | PMID
rxn03909_c0: 1-Deoxy-D-xylulose-5-phosphate pyruvate-lyase (carboxylating) | Pyruvate + H+ + Glyceraldehyde3-phosphate -> CO2 + 1-deoxy-D-xylulose5-phosphate | cytosol | 2.2.1.7 | OLSU_RS03985 | -
rxn03075_c0: ATP:4-methyl-5-(2-hydroxyethyl)-thiazole 2-phosphotransferase | ADP + H+ + 4-Methyl-5--2-phosphoethyl-thiazole -> ATP + 4-Methyl-5--2-hydroxyethyl-thiazole | cytosol | 2.7.1.50 | - | -
rxn01537_c0: Thiamin hydrolase | H+ + Toxopyrimidine + 4-Methyl-5--2-hydroxyethyl-thiazole -> H2O + Thiamin | cytosol | 3.5.99.2 | - | -
rxn00440_c0: ATP:thiamine diphosphotransferase | ATP + Thiamin <-> AMP + TPP + H+ | cytosol | 2.7.6.2 | OLSU_RS05350 | -
rxn03108_c0: ATP:4-amino-2-methyl-5-phosphomethylpyrimidine phosphotransferase | ATP + H+ + 4-Amino-5-phosphomethyl-2-methylpyrimidine -> ADP + 4-Amino-2-methyl-5-diphosphomethylpyrimidine | cytosol | 2.7.4.7 | - | -
rxn02305_c0: 2-methyl-4-amino-5-hydroxymethylpyrimidine-diphosphate:4-methyl-5-(2-phosphoethyl)-thiazole 2-methyl-4-aminopyridine-5-methenyltransferase | 4-Methyl-5--2-phosphoethyl-thiazole + 4-Amino-2-methyl-5-diphosphomethylpyrimidine -> PPi + Thiamine phosphate | cytosol | 2.5.1.3 | - | -
rxn00438_c0: ATP:thiamin-phosphate phosphotransferase | ATP + H+ + Thiamine phosphate -> ADP + TPP | cytosol | 2.7.4.16 | - | -